One subsystem of 154288.73 (emmamglass/ProbioticsAndWomensHealth), a genome-scale metabolic model of Turicibacter sanguinis: 25 reactions and 31 genes.
The model file names no subsystems; reactions are grouped by the subsystem or pathway that their identifiers have in BiGG, VMH, KEGG or MetaCyc, so a group may be only a fragment of its pathway.
Identifiers like bpsa:BBU_1201 are KEGG genes, often of other species, which seem to stand in for this genome's matching genes.

- Nicotinate ribonucleotide + Dimethylbenzimidazole <-> Niacin + alpha-Ribazole 5'-phosphate + H+ in the cytosol. CobT (EC 2.4.2.21), encoded by bpsa:BBU_1201 or tsg:HLK68_07605 or bpl:BURPS1106A_1037.
- H2O + alpha-Ribazole 5'-phosphate -> alpha-Ribazole + Phosphate in the cytosol. alpha-ribazole 5-phosphate phosphatase (EC 3.1.3.73), encoded by thep:DYI95_010310 or tsg:HLK68_07630.
- alpha-Ribazole + Adenosylcobinamide-GDP <-> Calomide + H+ + GMP in the cytosol. Cobs (EC 2.7.8.26), encoded by tsg:HLK68_07620.
- Cbl + ATP <-> Calomide + Triphosphate in the cytosol. Atp:Cob(I)Alamin Co-Beta-Adenosyltransferase (EC 2.5.1.17), encoded by tsg:HLK68_07610.
- Cobinamide + ATP <-> Triphosphate + Adenosyl cobinamide in the cytosol. ATP:cobinamide Cobeta-adenosyltransferase (EC 2.5.1.17), encoded by tsg:HLK68_07610.
- Cob(I)yrinate diamide + ATP <-> Adenosyl cobyrinate diamide + Triphosphate in the cytosol. ATP:cob(I)yrinic acid-a,c-diamide Cobeta-adenosyltransferase (EC 2.5.1.17), encoded by tsg:HLK68_07610.
- 4 H2O + 4 ATP + 4 L-Glutamine + Adenosyl cobyrinate diamide <-> Adenosylcobyric acid + 4 ADP + 4 Phosphate + 4 L-Glutamate + 4 H+ in the cytosol. adenosylcobyric acid synthase (glutamine-hydrolysing) (EC 6.3.5.10), encoded by tsg:HLK68_07675.
- (R)-1-Aminopropan-2-yl phosphate + Adenosylcobyric acid + ATP <-> Adenosyl cobinamide phosphate + ADP + Phosphate + H+ in the cytosol. Adenosylcobinamide-Phosphate Synthase (EC 6.3.1.10), encoded by thv:ADU37_CDS17790 or tsg:HLK68_07635.
- GTP + Adenosyl cobinamide <-> GDP + H+ + Adenosyl cobinamide phosphate in the cytosol. rxn04413 (EC 2.7.1.156), encoded by adg:Adeg_1704 or tsg:HLK68_07625 or tsg:HLK68_07615.
- GTP + Adenosyl cobinamide phosphate <-> Adenosylcobinamide-GDP + PPi in the cytosol. Adenosyl cobinamide phosphate guanyltransferase (EC 2.7.7.62), encoded by adg:Adeg_1704 or tsg:HLK68_07625 or tsg:HLK68_07615.
- Adenosyl cobinamide + ATP <-> Adenosyl cobinamide phosphate + ADP + H+ in the cytosol. Adenosyl cobinamide kinase (EC 2.7.1.156), encoded by adg:Adeg_1704 or tsg:HLK68_07625 or tsg:HLK68_07615.
- 1-Aminopropan-2-ol + ATP + Adenosylcobyric acid <-> Adenosyl cobinamide + ADP + Phosphate + H+ in the cytosol. adenosylcobyric acid:(R)-1-aminopropan-2-ol ligase (ADP-forming) (EC 6.3.1.10), encoded by thv:ADU37_CDS17790 or tsg:HLK68_07635.
- Protochlorophyllide + H2O + ATP + H+ <-> Chlorophyllide + ADP + Phosphate in the cytosol. Atp-Dependent Ferredoxin:Protochlorophyllide-A 7,8-Oxidoreductase (EC 1.18.-.-, 1.3.7.7), encoded by hcv:FTV88_2641.
- Cobalt-precorrin 5B + S-Adenosyl-L-methionine <-> Cobalt-precorrin 6 + S-Adenosyl-homocysteine + H+ in the cytosol. S-Adenosyl-L-Methionine:Cobalt-Precorrin-5B (C1)-Methyltransferase (EC 2.1.1.195), encoded by pth:PTH_0951 or fpr:FP2_02770 or fpa:FPR_29210.
- 2 S-Adenosyl-L-methionine + UroporphyrinogenIII <-> 2 S-Adenosyl-homocysteine + H+ + Precorrin 2 in the cytosol. Uroporphyrinogen Methyltransferase (EC 2.1.1.107), encoded by tsg:HLK68_10100.
- Precorrin 2 + NAD <-> NADH + 2 H+ + Sirohydrochlorin in the cytosol. S-Adenosyl-L-methionine:uroporphyrin-III C-methyltransferase (EC 1.3.1.76), encoded by tsg:HLK68_10110.
- Sirohydrochlorin + Fe2+ <-> Siroheme + 2 H+ in the cytosol. Sirohydrochlorin Ferrochelatase (EC 4.99.1.4), encoded by tsg:HLK68_10110.
- Co2+ + Sirohydrochlorin <-> Cobalt-precorrin 2 + 2 H+ in the cytosol. Anaerobic Cobalt Chelatase (EC 4.99.1.3), encoded by lgo:JCM16774_2166 or kal:KALB_1452 or tsg:HLK68_10090.
- L-Threonine phosphate + H+ -> CO2 + (R)-1-Aminopropan-2-yl phosphate in the cytosol. L-threonine-O-3-phosphate carboxy-lyase (EC 4.1.1.81), encoded by vcp:H9L18_11625.
- L-Glutamate1-semialdehyde <-> 5-Aminolevulinate in the cytosol. (S)-4-Amino-5-oxopentanoate 4,5-aminomutase (EC 5.4.3.8), encoded by tsg:HLK68_10085.
- 2 5-Aminolevulinate -> 2 H2O + H+ + Porphobilinogen in the cytosol. 5-Aminolevulinate hydro-lyase(adding 5-aminolevulinate and (EC 4.2.1.24), encoded by tsg:HLK68_10105.
- 4 Porphobilinogen + H2O -> 4 NH3 + Hydroxymethylbilane in the cytosol. (4-[2-carboxyethyl]-3-[carboxymethyl]pyrrol-2-yl)methyltransferase (hydrolysing) (EC 2.5.1.61, 4.3.1.8), encoded by tsg:HLK68_10095.
- Hydroxymethylbilane <-> UroporphyrinogenIII + H2O in the cytosol. Hydroxymethylbilane hydro-lyase(cyclizing) (EC 4.2.1.75), encoded by tsg:HLK68_10100.
- CoproporphyrinogenIII + 2 S-Adenosyl-L-methionine <-> 2 L-Methionine + ProtoporphyrinogenIX + 2 5'-Deoxyadenosine + 2 CO2 in the cytosol. Coproporphyrinogen-Iii:S-Adenosyl-L-Methionine Oxidoreductase(Decarboxylating) (EC 1.3.98.3, 1.3.99.22), encoded by tsg:HLK68_09290 or grl:LPB144_08830 or bgy:BGLY_3010 or shi:Shel_10300.
- O2 + 4 H+ + 4 Fe2+ <-> 4 fe3 + 2 H2O in the cytosol. Ferroxidase, Iron Ii:Oxygen Oxidoreductase (EC 1.16.3.1), encoded by clj:CLJU_c19700.

Genes: bpsa:BBU_1201, tsg:HLK68_07605, bpl:BURPS1106A_1037, hcv:FTV88_2641, tsg:HLK68_10110, pth:PTH_0951, fpr:FP2_02770, fpa:FPR_29210, thv:ADU37_CDS17790, tsg:HLK68_07635, vcp:H9L18_11625, adg:Adeg_1704, tsg:HLK68_07625, tsg:HLK68_07615, tsg:HLK68_10100, tsg:HLK68_10085, tsg:HLK68_09290, grl:LPB144_08830, bgy:BGLY_3010, shi:Shel_10300, tsg:HLK68_07620, lgo:JCM16774_2166, kal:KALB_1452, tsg:HLK68_10090, tsg:HLK68_10095, tsg:HLK68_07610, tsg:HLK68_07675, thep:DYI95_010310, tsg:HLK68_07630, tsg:HLK68_10105, clj:CLJU_c19700

Subsystem: Porphyrin and chlorophyll metabolism